P2_F9 (Mvgnu/glyclact): Transport (part 1 of 2)
Organism: an organism or community that the file does not name
188 reactions and 211 genes.
The model file names no subsystems; reactions are grouped by the subsystem or pathway that their identifiers have in BiGG, VMH, KEGG or MetaCyc, so a group may be only a fragment of its pathway.

1. 2  hydroxymethyl phenol transport inout via proton symport
   2 Hydroxymethyl phenol [extracellular space] + H+ [extracellular space] <=> 2 Hydroxymethyl phenol [cytosol] + H+ [cytosol]

2. 2 Phosphoglycolate transport inout via proton symport
   2-Phosphoglycolate [extracellular space] + H+ [extracellular space] <=> 2-Phosphoglycolate [cytosol] + H+ [cytosol]

3. 3  AMP transport inout via proton symport
   3 AMP [extracellular space] + H+ [extracellular space] => 3 AMP [cytosol] + H+ [cytosol]

4. 3  CMP transport in via proton symport
   3 CMP [extracellular space] + H+ [extracellular space] => 3 CMP [cytosol] + H+ [cytosol]

5. 3  UMP transport in via proton symport
   3 UMP [extracellular space] + H+ [extracellular space] => 3 UMP [cytosol] + H+ [cytosol]

6. N-Acetyl-D-glucosamine transport via PEP:Pyr PTS
   N-Acetyl-D-glucosamine [extracellular space] + Phosphoenolpyruvate [cytosol] => N-Acetyl-D-glucosamine 6-phosphate [cytosol] + Pyruvate [cytosol]
   Genes: MMFFGEPD_02006 or (MMFFGEPD_00326 and MMFFGEPD_00327 and MMFFGEPD_04114)

7. N acetyl D mannosamine proton symport
   N-Acetyl-D-mannosamine [extracellular space] + H+ [extracellular space] => N-Acetyl-D-mannosamine [cytosol] + H+ [cytosol]

8. Dipeptide transport via ABC system ala-gln
   Ala-Gln [extracellular space] + ATP [cytosol] + H2O [cytosol] => ADP [cytosol] + Ala-Gln [cytosol] + H+ [cytosol] + Phosphate [cytosol]
   Genes: MMFFGEPD_03323

9. Dipeptide transport via ABC system ala-gly
   L-alanylglycine [extracellular space] + ATP [cytosol] + H2O [cytosol] => ADP [cytosol] + L-alanylglycine [cytosol] + H+ [cytosol] + Phosphate [cytosol]
   Genes: MMFFGEPD_03323

10. Dipeptide transport via ABC system ala-his
   Ala-His [extracellular space] + ATP [cytosol] + H2O [cytosol] => ADP [cytosol] + Ala-His [cytosol] + H+ [cytosol] + Phosphate [cytosol]
   Genes: MMFFGEPD_03323

11. Dipeptide transport via ABC system ala-leu
   Ala-Leu [extracellular space] + ATP [cytosol] + H2O [cytosol] => ADP [cytosol] + Ala-Leu [cytosol] + H+ [cytosol] + Phosphate [cytosol]
   Genes: MMFFGEPD_03323

12. Dipeptide transport via ABC system ala-thr
   Ala-L-Thr-L [extracellular space] + ATP [cytosol] + H2O [cytosol] => ADP [cytosol] + Ala-L-Thr-L [cytosol] + H+ [cytosol] + Phosphate [cytosol]
   Genes: MMFFGEPD_03323

13. L-alanine transport via ABC system
   L-Alanine [extracellular space] + ATP [cytosol] + H2O [cytosol] => ADP [cytosol] + L-Alanine [cytosol] + H+ [cytosol] + Phosphate [cytosol]
   Genes: MMFFGEPD_00220 or MMFFGEPD_01969 or MMFFGEPD_04197 or (MMFFGEPD_00881 and MMFFGEPD_00882 and MMFFGEPD_00883)

14. Arbutin transport via PEPPyr PTS
   Arbutin [extracellular space] + Phosphoenolpyruvate [cytosol] => Arbutin 6-phosphate [cytosol] + Pyruvate [cytosol]
   Genes: MMFFGEPD_00326 and MMFFGEPD_00327

15. L-arabinose transport via ABC system, EC 3.6.3.17
   L-Arabinose [extracellular space] + ATP [cytosol] + H2O [cytosol] => ADP [cytosol] + L-Arabinose [cytosol] + H+ [cytosol] + Phosphate [cytosol]

16. L-aspartate transport via ABC system, EC 3.6.3.21
   L-Aspartate [extracellular space] + ATP [cytosol] + H2O [cytosol] => ADP [cytosol] + L-Aspartate [cytosol] + H+ [cytosol] + Phosphate [cytosol]
   Genes: MMFFGEPD_00220 or MMFFGEPD_01969 or MMFFGEPD_04197 or (MMFFGEPD_04195 and MMFFGEPD_04197)

17. L aspartate reversible transport via proton symport
   L-Aspartate [extracellular space] + H+ [extracellular space] => L-Aspartate [cytosol] + H+ [cytosol]
   Genes: MMFFGEPD_00993 or MMFFGEPD_01310

18. Beta Alanine transport in via proton symport
   Beta-Alanine [extracellular space] + H+ [extracellular space] => Beta-Alanine [cytosol] + H+ [cytosol]
   Genes: MMFFGEPD_00714

19. Biotin ABC transporter
   ATP [cytosol] + Biotin [extracellular space] + H2O [cytosol] => ADP [cytosol] + Biotin [cytosol] + H+ [cytosol] + Phosphate [cytosol]
   Genes: MMFFGEPD_04345 and MMFFGEPD_05395 and MMFFGEPD_05396 and MMFFGEPD_05397

20. Butanesulfonate transport via ABC system
   ATP [cytosol] + Butanesulfonate [extracellular space] + H2O [cytosol] => ADP [cytosol] + Butanesulfonate [cytosol] + H+ [cytosol] + Phosphate [cytosol]
   Genes: MMFFGEPD_02541 and MMFFGEPD_02542 and MMFFGEPD_02543

21. Cadmium transport out via ABC system, EC 3.6.3.3, 3.6.3.46
   ATP [cytosol] + Cadmium [cytosol] + H2O [cytosol] => ADP [cytosol] + Cadmium [extracellular space] + H+ [cytosol] + Phosphate [cytosol]
   Genes: MMFFGEPD_03601 or MMFFGEPD_04142

22. Cadminum transport out via antiport
   Cadmium [cytosol] + H+ [extracellular space] + Potassium [extracellular space] => Cadmium [extracellular space] + H+ [cytosol] + Potassium [cytosol]
   Genes: MMFFGEPD_01032

23. Potassium transport via uniport (facilitated diffusion)
   Potassium [extracellular space] <=> Potassium [cytosol]
   Genes: MMFFGEPD_02235

24. Choline sulfate transport in via ABC system
   ATP [cytosol] + Choline sulfate [extracellular space] + H2O [cytosol] => ADP [cytosol] + Choline sulfate [cytosol] + H+ [cytosol] + Phosphate [cytosol]
   Genes: MMFFGEPD_03249 or MMFFGEPD_04816

25. L-carnitine transport via ABC system
   ATP [cytosol] + L-Carnitine [extracellular space] + H2O [cytosol] => ADP [cytosol] + L-Carnitine [cytosol] + H+ [cytosol] + Phosphate [cytosol]
   Genes: MMFFGEPD_03249 or MMFFGEPD_04816

26. Chromate transport out via proton antiport
   Chromate [cytosol] + H+ [extracellular space] => Chromate [extracellular space] + H+ [cytosol]

27. Crotonobetaine transport in via ABC system
   ATP [cytosol] + Crotonobetaine [extracellular space] + H2O [cytosol] => ADP [cytosol] + Crotonobetaine [cytosol] + H+ [cytosol] + Phosphate [cytosol]
   Genes: MMFFGEPD_02998 or MMFFGEPD_03249

28. L-cysteine transport via ABC system, EC 3.6.3.21
   ATP [cytosol] + L-Cysteine [extracellular space] + H2O [cytosol] => ADP [cytosol] + L-Cysteine [cytosol] + H+ [cytosol] + Phosphate [cytosol]
   Genes: MMFFGEPD_00220 or MMFFGEPD_01969 or MMFFGEPD_04197 or (MMFFGEPD_02190 and MMFFGEPD_04197)

29. Cytidine transport in via proton symport
   Cytidine [extracellular space] + H+ [extracellular space] => Cytidine [cytosol] + H+ [cytosol]
   Genes: MMFFGEPD_00913 or MMFFGEPD_01333 or MMFFGEPD_01918 or MMFFGEPD_04234

30. Major Facilitator(MFS) TCDB:2.A.1.14.6
   Chloride [extracellular space] <=> Chloride [cytosol]
   Genes: MMFFGEPD_03198

31. Copper export via ATPase, EC 3.6.3.4
   ATP [cytosol] + Copper [cytosol] + H2O [cytosol] => ADP [cytosol] + Copper [extracellular space] + H+ [cytosol] + Phosphate [cytosol]
   Genes: MMFFGEPD_00708 or MMFFGEPD_00897

32. D-alanine transport via proton symport
   D-Alanine [extracellular space] + H+ [extracellular space] => D-Alanine [cytosol] + H+ [cytosol]
   Genes: MMFFGEPD_01484 or MMFFGEPD_01789 or MMFFGEPD_02073 or MMFFGEPD_03562

33. Dodecanoate transport via proton symport
   Dodecanoate (n-C12:0) [periplasm] + H+ [periplasm] => Dodecanoate (n-C12:0) [cytosol] + H+ [cytosol]

34. Dextrin transport in via proton symport
   Dextrin [extracellular space] + H+ [extracellular space] => Dextrin [cytosol] + H+ [cytosol]

35. Dipeptide transport via ABC system  ala asp
   Ala L asp L [extracellular space] + ATP [cytosol] + H2O [cytosol] => ADP [cytosol] + Ala L asp L [cytosol] + H+ [cytosol] + Phosphate [cytosol]
   Genes: MMFFGEPD_03323 or (MMFFGEPD_05211 and MMFFGEPD_05212 and MMFFGEPD_05213 and MMFFGEPD_05215)

36. Dipeptide transport via ABC system  gly glu
   ATP [cytosol] + Gly glu L [extracellular space] + H2O [cytosol] => ADP [cytosol] + Gly glu L [cytosol] + H+ [cytosol] + Phosphate [cytosol]
   Genes: MMFFGEPD_03323 or (MMFFGEPD_05211 and MMFFGEPD_05212 and MMFFGEPD_05213 and MMFFGEPD_05215)

37. Dipeptide transport via ABC system  met ala
   ATP [cytosol] + H2O [cytosol] + Met L ala L C8H16N2O3S [extracellular space] => ADP [cytosol] + H+ [cytosol] + Met L ala L C8H16N2O3S [cytosol] + Phosphate [cytosol]
   Genes: MMFFGEPD_03323 or (MMFFGEPD_05211 and MMFFGEPD_05212 and MMFFGEPD_05213 and MMFFGEPD_05215)

38. Dipeptide transport via ABC system  gly asp
   ATP [cytosol] + Gly asp L [extracellular space] + H2O [cytosol] => ADP [cytosol] + Gly asp L [cytosol] + H+ [cytosol] + Phosphate [cytosol]
   Genes: MMFFGEPD_03323 or (MMFFGEPD_05211 and MMFFGEPD_05212 and MMFFGEPD_05213 and MMFFGEPD_05215)

39. Dipeptide transport via ABC system  gly pro L
   ATP [cytosol] + Gly pro L C7H12N2O3 [extracellular space] + H2O [cytosol] => ADP [cytosol] + Gly pro L C7H12N2O3 [cytosol] + H+ [cytosol] + Phosphate [cytosol]
   Genes: MMFFGEPD_03323 or (MMFFGEPD_05211 and MMFFGEPD_05212 and MMFFGEPD_05213 and MMFFGEPD_05215)

40. Dipeptide transport via ABC system  cgly
   ATP [cytosol] + Cys Gly [extracellular space] + H2O [cytosol] => ADP [cytosol] + Cys Gly [cytosol] + H+ [cytosol] + Phosphate [cytosol]
   Genes: MMFFGEPD_03323 or (MMFFGEPD_05211 and MMFFGEPD_05212 and MMFFGEPD_05213 and MMFFGEPD_05215)

41. Dipeptide transport via ABC system  ala glu
   Ala L glu L [extracellular space] + ATP [cytosol] + H2O [cytosol] => ADP [cytosol] + Ala L glu L [cytosol] + H+ [cytosol] + Phosphate [cytosol]
   Genes: MMFFGEPD_03323 or (MMFFGEPD_05211 and MMFFGEPD_05212 and MMFFGEPD_05213 and MMFFGEPD_05215)

42. Dipeptide transport via ABC system  gly asn
   ATP [cytosol] + Gly asn L [extracellular space] + H2O [cytosol] => ADP [cytosol] + Gly asn L [cytosol] + H+ [cytosol] + Phosphate [cytosol]
   Genes: MMFFGEPD_03323 or (MMFFGEPD_05211 and MMFFGEPD_05212 and MMFFGEPD_05213 and MMFFGEPD_05215)

43. D-serine transport via proton symport
   H+ [extracellular space] + D-Serine [extracellular space] => H+ [cytosol] + D-Serine [cytosol]
   Genes: MMFFGEPD_01789

44. Ethanesulfonate transport via ABC system
   ATP [cytosol] + Ethanesulfonate [extracellular space] + H2O [cytosol] => ADP [cytosol] + Ethanesulfonate [cytosol] + H+ [cytosol] + Phosphate [cytosol]
   Genes: MMFFGEPD_02541 and MMFFGEPD_02542 and MMFFGEPD_02543

45. Iron (II) transport via ABC system
   ATP [cytosol] + Fe2+ [extracellular space] + H2O [cytosol] => ADP [cytosol] + Fe2+ [cytosol] + H+ [cytosol] + Phosphate [cytosol]
   Genes: MMFFGEPD_00703 or MMFFGEPD_02041 or MMFFGEPD_02042 or MMFFGEPD_02043 or MMFFGEPD_02044 or MMFFGEPD_03488 or MMFFGEPD_04734 or MMFFGEPD_05539 or MMFFGEPD_05540 or (MMFFGEPD_00003 and MMFFGEPD_00703) or (MMFFGEPD_00700 and MMFFGEPD_00701 and MMFFGEPD_00702)

46. Iron (III) transport via ABC system, EC 3.6.3.30
   ATP [cytosol] + Iron (Fe3+) [extracellular space] + H2O [cytosol] => ADP [cytosol] + Iron (Fe3+) [cytosol] + H+ [cytosol] + Phosphate [cytosol]
   Genes: MMFFGEPD_00003 or MMFFGEPD_02683 or MMFFGEPD_04961

47. Iron  III  dicitrate transport via ABC system
   ATP [cytosol] + 2 Citrate [extracellular space] + Iron (Fe3+) [extracellular space] + H2O [cytosol] => ADP [cytosol] + 2 Citrate [cytosol] + Iron (Fe3+) [cytosol] + H+ [cytosol] + Phosphate [cytosol]
   Genes: MMFFGEPD_03581 and MMFFGEPD_03582 and MMFFGEPD_03583

48. Formate transport in via proton symport
   Formate [extracellular space] + H+ [extracellular space] => Formate [cytosol] + H+ [cytosol]
   Genes: MMFFGEPD_04282

49. D-fructose transport via PEP:Pyr PTS
   D-Fructose [extracellular space] + Phosphoenolpyruvate [cytosol] => D-Fructose 1-phosphate [cytosol] + Pyruvate [cytosol]
   Genes: MMFFGEPD_00721 or MMFFGEPD_02006 or (MMFFGEPD_00326 and MMFFGEPD_00327) or (MMFFGEPD_00326 and MMFFGEPD_00327 and MMFFGEPD_00721)

50. D-galactonate transport via proton symport, reversible
   D-Galactonate [extracellular space] + H+ [extracellular space] => D-Galactonate [cytosol] + H+ [cytosol]
   Genes: MMFFGEPD_03383

51. Galactomannan transport via ABC system
   ATP [cytosol] + Galactomannan(n=4 repeat units mannose, alpha-1,4 man) [extracellular space] + H2O [cytosol] => ADP [cytosol] + Galactomannan(n=4 repeat units mannose, alpha-1,4 man) [cytosol] + H+ [cytosol] + Phosphate [cytosol]
   Genes: MMFFGEPD_05214 and MMFFGEPD_05253

52. Galactomannan transport via ABC system
   ATP [cytosol] + Galactomannan(n=6 repeat units mannose, alpha-1,4 man) [extracellular space] + H2O [cytosol] => ADP [cytosol] + Galactomannan(n=6 repeat units mannose, alpha-1,4 man) [cytosol] + H+ [cytosol] + Phosphate [cytosol]
   Genes: MMFFGEPD_05214 and MMFFGEPD_05253

53. Galactitol transport via PEP:Pyr PTS
   Galactitol [extracellular space] + Phosphoenolpyruvate [cytosol] => Galactitol 1-phosphate [cytosol] + Pyruvate [cytosol]
   Genes: MMFFGEPD_02006

54. D-galacturonate transport via proton symport, reversible
   D-Galacturonate [extracellular space] + H+ [extracellular space] => D-Galacturonate [cytosol] + H+ [cytosol]
   Genes: MMFFGEPD_03381 or MMFFGEPD_05470

55. D-glucosamine transport via PEP:Pyr PTS
   D-Glucosamine [extracellular space] + Phosphoenolpyruvate [cytosol] => D-Glucosamine 6-phosphate [cytosol] + Pyruvate [cytosol]
   Genes: MMFFGEPD_00326 and MMFFGEPD_00327

56. Glucomannan transport via ABC system
   ATP [cytosol] + Glucomannan (n=4 repeat units, glc beta-1,4 man) [extracellular space] + H2O [cytosol] => ADP [cytosol] + Glucomannan (n=4 repeat units, glc beta-1,4 man) [cytosol] + H+ [cytosol] + Phosphate [cytosol]
   Genes: MMFFGEPD_05214 and MMFFGEPD_05253

57. Glucomannan transport via ABC system
   ATP [cytosol] + Glucomannan (n=6 repeat units, glc beta-1,4 man) [extracellular space] + H2O [cytosol] => ADP [cytosol] + Glucomannan (n=6 repeat units, glc beta-1,4 man) [cytosol] + H+ [cytosol] + Phosphate [cytosol]
   Genes: MMFFGEPD_05214 and MMFFGEPD_05253

58. D gluconate transport via proton symport
   D Gluconate [extracellular space] + H+ [extracellular space] => D Gluconate [cytosol] + H+ [cytosol]
   Genes: MMFFGEPD_05805

59. D-glucuronate transport via proton symport, reversible
   D-Glucuronate [extracellular space] + H+ [extracellular space] => D-Glucuronate [cytosol] + H+ [cytosol]
   Genes: MMFFGEPD_03381 or MMFFGEPD_05470

60. D-glucose transport via ABC system, EC 3.6.3.17
   ATP [cytosol] + D-Glucose [extracellular space] + H2O [cytosol] => ADP [cytosol] + D-Glucose [cytosol] + H+ [cytosol] + Phosphate [cytosol]
   Genes: MMFFGEPD_03631

61. D-glucose transport via PEP:Pyr PTS
   D-Glucose [extracellular space] + Phosphoenolpyruvate [cytosol] => D-Glucose 6-phosphate [cytosol] + Pyruvate [cytosol]
   Genes: MMFFGEPD_02006 or MMFFGEPD_04184 or (MMFFGEPD_04061 and MMFFGEPD_04184) or (MMFFGEPD_00325 and MMFFGEPD_00326 and MMFFGEPD_00327)

62. L-glutamine transport via ABC system, EC 3.6.3.21
   ATP [cytosol] + L-Glutamine [extracellular space] + H2O [cytosol] => ADP [cytosol] + L-Glutamine [cytosol] + H+ [cytosol] + Phosphate [cytosol]
   Genes: MMFFGEPD_00220 or MMFFGEPD_01969 or MMFFGEPD_04197 or (MMFFGEPD_01568 and MMFFGEPD_01569) or (MMFFGEPD_04195 and MMFFGEPD_04197) or (MMFFGEPD_04506 and MMFFGEPD_04507 and MMFFGEPD_04508) or (MMFFGEPD_03558 and MMFFGEPD_03559 and MMFFGEPD_03560 and MMFFGEPD_03561)

63. L-glutamate transport via ABC system, EC 3.6.3.21
   ATP [cytosol] + L-Glutamate [extracellular space] + H2O [cytosol] => ADP [cytosol] + L-Glutamate [cytosol] + H+ [cytosol] + Phosphate [cytosol]
   Genes: MMFFGEPD_00220 or MMFFGEPD_01969 or MMFFGEPD_04195 or MMFFGEPD_04197 or (MMFFGEPD_04195 and MMFFGEPD_04197)

64. L glutamate transport via proton symport  reversible
   L-Glutamate [extracellular space] + H+ [extracellular space] => L-Glutamate [cytosol] + H+ [cytosol]
   Genes: MMFFGEPD_00993 or MMFFGEPD_01310 or MMFFGEPD_01939

65. Na+/glutamate symport
   L-Glutamate [extracellular space] + Sodium [extracellular space] => L-Glutamate [cytosol] + Sodium [cytosol]
   Genes: MMFFGEPD_00126 or MMFFGEPD_00993 or MMFFGEPD_01310

66. Glycerol 3 phosphate transport in via proton symport
   Glycerol 3-phosphate [extracellular space] + H+ [extracellular space] => Glycerol 3-phosphate [cytosol] + H+ [cytosol]
   Genes: MMFFGEPD_03543

67. Glycine betaine transport via ABC system
   ATP [cytosol] + Glycine betaine [extracellular space] + H2O [cytosol] => ADP [cytosol] + Glycine betaine [cytosol] + H+ [cytosol] + Phosphate [cytosol]
   Genes: MMFFGEPD_02998 or MMFFGEPD_03249 or MMFFGEPD_04816 or (MMFFGEPD_02415 and MMFFGEPD_02416) or (MMFFGEPD_02416 and MMFFGEPD_02417) or (MMFFGEPD_05248 and MMFFGEPD_05514)

68. Glycine betaine transport via proton symport, reversible
   Glycine betaine [extracellular space] + H+ [extracellular space] => Glycine betaine [cytosol] + H+ [cytosol]
   Genes: MMFFGEPD_01914 or MMFFGEPD_03645

69. Sn-Glycerol 3-phosphate transport via ABC system, EC 3.6.3.20
   ATP [cytosol] + Glycerol 3-phosphate [extracellular space] + H2O [cytosol] => ADP [cytosol] + Glycerol 3-phosphate [cytosol] + H+ [cytosol] + Phosphate [cytosol]
   Genes: MMFFGEPD_03630 or (MMFFGEPD_03629 and MMFFGEPD_03630 and MMFFGEPD_03631)

70. Glycerol-3-phosphate : phosphate antiporter
   Glycerol 3-phosphate [extracellular space] + Phosphate [cytosol] => Glycerol 3-phosphate [cytosol] + Phosphate [extracellular space]
   Genes: MMFFGEPD_01894

71. Gly-Cys ABC transporters
   ATP [cytosol] + Gly-Cys [extracellular space] + H2O [cytosol] => ADP [cytosol] + Gly-Cys [cytosol] + Phosphate [cytosol]
   Genes: MMFFGEPD_03323

72. Dipeptide transport via ABC system gly-gln
   ATP [cytosol] + Gly-Gln [extracellular space] + H2O [cytosol] => ADP [cytosol] + Gly-Gln [cytosol] + H+ [cytosol] + Phosphate [cytosol]
   Genes: MMFFGEPD_03323

73. Tripeptide transport
   ATP [cytosol] + Glycine-glycine-glutamine tripeptide [extracellular space] + H2O [cytosol] => ADP [cytosol] + Glycine-glycine-glutamine tripeptide [cytosol] + H+ [cytosol] + Phosphate [cytosol]
   Genes: MMFFGEPD_03323

74. Gly-Leu ABC transporters
   ATP [cytosol] + Gly-Leu [extracellular space] + H2O [cytosol] => ADP [cytosol] + Gly-Leu [cytosol] + Phosphate [cytosol]
   Genes: MMFFGEPD_03323

75. Dipeptide transport via ABC system gly-met
   ATP [cytosol] + Gly-Met [extracellular space] + H2O [cytosol] => ADP [cytosol] + Gly-Met [cytosol] + H+ [cytosol] + Phosphate [cytosol]
   Genes: MMFFGEPD_03323

76. Gly-Phe ABC transporters
   ATP [cytosol] + Gly-Phe [extracellular space] + H2O [cytosol] => ADP [cytosol] + Gly-Phe [cytosol] + Phosphate [cytosol]
   Genes: MMFFGEPD_03323

77. Gly-Try ABC transporters
   ATP [cytosol] + Gly-Tyr [extracellular space] + H2O [cytosol] => ADP [cytosol] + Gly-Tyr [cytosol] + Phosphate [cytosol]
   Genes: MMFFGEPD_03323

78. Glutathione transport
   ATP [cytosol] + Reduced glutathione [extracellular space] + H2O [cytosol] => ADP [cytosol] + Reduced glutathione [cytosol] + H+ [cytosol] + Phosphate [cytosol]
   Genes: MMFFGEPD_05251 or (MMFFGEPD_02190 and MMFFGEPD_04197) or (MMFFGEPD_04195 and MMFFGEPD_04197)

79. H2s transport (diffusion)
   Hydrogen sulfide [cytosol] <=> Hydrogen sulfide [extracellular space]
   Genes: none (spontaneous)

80. Bicarbonate transport via ABC
   ATP [cytosol] + H2O [cytosol] + Bicarbonate [extracellular space] => ADP [cytosol] + H+ [cytosol] + Bicarbonate [cytosol] + Phosphate [cytosol]
   Genes: MMFFGEPD_02683

81. Heme transport via ABC system, EC 3.6.3.41
   ATP [cytosol] + H2O [cytosol] + Protoheme [extracellular space] => ADP [cytosol] + H+ [cytosol] + Protoheme [cytosol] + Phosphate [cytosol]
   Genes: (MMFFGEPD_00003 and MMFFGEPD_03873 and MMFFGEPD_04827) or (MMFFGEPD_03873 and MMFFGEPD_04825 and MMFFGEPD_04826 and MMFFGEPD_04827)

82. Hexanesulfonate transport via ABC system
   ATP [cytosol] + H2O [cytosol] + Hexanesulfonate [extracellular space] => ADP [cytosol] + H+ [cytosol] + Hexanesulfonate [cytosol] + Phosphate [cytosol]
   Genes: MMFFGEPD_02541 and MMFFGEPD_02542 and MMFFGEPD_02543

83. L-histidine transport via ABC system, EC 3.6.3.21
   ATP [cytosol] + H2O [cytosol] + L-Histidine [extracellular space] => ADP [cytosol] + H+ [cytosol] + L-Histidine [cytosol] + Phosphate [cytosol]
   Genes: MMFFGEPD_00220 or MMFFGEPD_01969 or MMFFGEPD_04197

84. L histidine reversible transport via proton symport
   H+ [extracellular space] + L-Histidine [extracellular space] => H+ [cytosol] + L-Histidine [cytosol]
   Genes: MMFFGEPD_03388 or MMFFGEPD_03557

85. Hydroxymethl pyrimidine phosphate ABC transport
   4-Amino-5-hydroxymethyl-2-methylpyrimidine [extracellular space] + ATP [cytosol] + H2O [cytosol] => 4-Amino-5-hydroxymethyl-2-methylpyrimidine [cytosol] + ADP [cytosol] + H+ [cytosol] + Phosphate [cytosol]
   Genes: MMFFGEPD_02256 or MMFFGEPD_02257 or (MMFFGEPD_02256 and MMFFGEPD_02257)

86. Ydroxyphenylacetate transport in via proton symporter
   4-Hydroxyphenylacetate [extracellular space] + H+ [extracellular space] => 4-Hydroxyphenylacetate [cytosol] + H+ [cytosol]

87. Hydroquinone transport inout via proton symport
   H+ [extracellular space] + Hydroquinone [extracellular space] <=> H+ [cytosol] + Hydroquinone [cytosol]

88. L-isoleucine transport via ABC system
   ATP [cytosol] + H2O [cytosol] + L-Isoleucine [extracellular space] => ADP [cytosol] + H+ [cytosol] + L-Isoleucine [cytosol] + Phosphate [cytosol]
   Genes: MMFFGEPD_00220 or MMFFGEPD_01969 or MMFFGEPD_04197 or (MMFFGEPD_00881 and MMFFGEPD_00882 and MMFFGEPD_00883)

89. L isoleucine reversible transport via proton symport
   H+ [extracellular space] + L-Isoleucine [extracellular space] => H+ [cytosol] + L-Isoleucine [cytosol]
   Genes: MMFFGEPD_00899 or MMFFGEPD_03512 or MMFFGEPD_03874

90. Inositol transport in via ABC transport
   ATP [cytosol] + H2O [cytosol] + Myo-Inositol [extracellular space] => ADP [cytosol] + H+ [cytosol] + Myo-Inositol [cytosol] + Phosphate [cytosol]
   Genes: MMFFGEPD_01050

91. Inosine transport in via proton symport
   H+ [extracellular space] + Inosine [extracellular space] => H+ [cytosol] + Inosine [cytosol]
   Genes: MMFFGEPD_04234